One subsystem of 946235.3 (emmamglass/ProbioticsAndWomensHealth), a genome-scale metabolic model of Oceanobacillus massiliensis str. N'diop: 9 reactions and 19 genes.
The model file names no subsystems; reactions are grouped by the subsystem or pathway that their identifiers have in BiGG, VMH, KEGG or MetaCyc, so a group may be only a fragment of its pathway.
The model names genes by KEGG entries, such as rsa:RSal33209_0845. These are probably homologs, not this organism's own genes.

1. CAT, EC 1.11.1.21, 1.11.1.6
   2 H2O2 => 2 H2O + O2  (cytosol)
   Genes: rsa:RSal33209_0845 or oih:OB0435 or kpul:GXN76_11425 or vir:X953_18095

2. tartrate dehydrogenase, EC 1.1.1.93
   Tartrate + NAD <=> Oxaloglycolate + NADH + H+  (cytosol)
   Genes: oih:OB0661

3. meso-Tartaric acid:NAD+ oxidoreductase, EC 1.1.1.93
   meso-Tartrate + NAD <=> NADH + H+ + Oxaloglycolate  (cytosol)
   Genes: oih:OB0661

4. Formyltetrahydrofolate Hydrolase, EC 3.5.1.10
   H2O + 10-Formyltetrahydrofolate <=> Formate + H+ + Tetrahydrofolate  (cytosol)
   Genes: vig:BKP57_17130

5. Aminomethyltransferase, EC 1.4.4.2, 1.8.1.4, 2.1.2.10
   Glycine + Tetrahydrofolate + NAD <=> 5-10-Methylenetetrahydrofolate + NADH + CO2 + NH3  (cytosol)
   Genes: oih:OB1415 or vhl:BME96_09120 or vne:CFK40_07295 or vir:X953_10235 or vne:CFK40_10010 or vhl:BME96_09115

6. Phosphoglycolate Phosphatase, Glyoxysomal, EC 3.1.3.18
   2-Phosphoglycolate + H2O => Phosphate + Glycolate  (cytosol)
   Genes: orn:DV701_13055 or oih:OB1713 or ruk:A4V00_10210 or pasa:BAOM_3710

7. Glycolate dehydrogenase (NAD), EC 1.1.1.26, 1.1.1.29, 1.1.99.14
   Glycolate + NAD <=> Glyoxalate + NADH + H+  (cytosol)
   Genes: bko:CKF48_21100 or ocn:CUC15_13385

8. Glyoxylate Reductase (Nadp+), EC 1.1.1.26, 1.1.1.79
   NADP + Glycolate <=> NADPH + Glyoxalate + H+  (cytosol)
   Genes: pbut:DTO10_26610

9. glycolaldehyde:NAD+ oxidoreductase, EC 1.2.1.21
   Glycolaldehyde + H2O + NAD => NADH + 2 H+ + Glycolate  (cytosol)

Subsystem: Glyoxylate and dicarboxylate metabolism